Cysteine and methionine metabolism in Ureaplasma urealyticum serovar 10 (strain ATCC 33699 / Western)
Subsystem of Path2Models BMID000000141713, a genome-scale metabolic model of Ureaplasma urealyticum serovar 10 (strain ATCC 33699 / Western). It holds 4 reactions and 3 genes.
The model assigns no subsystems; reactions are grouped by the KEGG pathway of their KEGG reaction, so a group may be only a fragment of its pathway. Arrows are two-way because the pipeline did not curate directions.

1. Methylthioadenosine methylthioribohydrolase (MNXR55735_i), EC 3.2.2.16, 3.2.2.9
   adenine + 5-S-methyl-5-thio-alpha-D-ribofuranose <-> 5'-S-methyl-5'-thioadenosine + H2O  (intracellular)
   Genes: UUR10_0527
   KEGG R01401

2. ATP:L-methionine S-adenosyltransferase (MNXR3487_i), EC 2.5.1.6
   H2O + ATP + L-methionine zwitterion <-> diphosphate(3-) + S-adenosyl-L-methionine + phosphate  (intracellular)
   Genes: UUR10_0456
   KEGG R00177

3. S-Adenosyl-L-methionine:DNA (cytosine-5-)-methyltransferase (MNXR59724_i), EC 2.1.1.37
   H(+) + a DNA 5-methylcytosine + S-adenosyl-L-homocysteine <-> DNA-Cytosines + S-adenosyl-L-methionine  (intracellular)
   Genes: UUR10_0587
   KEGG R04858

4. S-Adenosyl-L-homocysteine homocysteinylribohydrolase (MNXR579_i), EC 3.2.2.9
   adenine + S-(5-deoxy-D-ribos-5-yl)-L-homocysteine zwitterion <-> S-adenosyl-L-homocysteine + H2O  (intracellular)
   Genes: UUR10_0527
   KEGG R00194